# Arginine biosynthesis - Sulfitobacter sp. LC.270.F.C4
KEGG pathway slcz00220
Organism: Sulfitobacter sp. LC.270.F.C4 (Prokaryotes > Bacteria > Alphaproteobacteria > Sulfitobacter)
Genes are placed on KEGG's reference pathway by orthology. The organism may not use every step.
Only part of this genome's gene assignments is listed here.
Class: Metabolism > Amino acid metabolism

Ornithine-ammonia cycle (module M00978, partly present):
(1) Ammonia => L-Glutamine. Reaction R00253.
(2) L-Glutamine => Carbamoyl phosphate. 2 ATP + L-Glutamine + HCO3- + H2O <=> 2 ADP + Orthophosphate + L-Glutamate + Carbamoyl phosphate (R00575, EC 6.3.5.5). Catalysed by carbamoyl-phosphate synthase large subunit: carB (R1T45_09035); carbamoyl-phosphate synthase small subunit: carA (R1T45_11190).
(3) Carbamoyl phosphate => L-Citrulline. Carbamoyl phosphate + L-Ornithine <=> Orthophosphate + L-Citrulline (R01398, EC 2.1.3.3). Catalysed by ornithine carbamoyltransferase: argF (R1T45_16965).
(4) L-Citrulline => N-(L-Arginino)succinate. Reaction R01954.
(5) N-(L-Arginino)succinate => L-Arginine. N-(L-Arginino)succinate <=> Fumarate + L-Arginine (R01086, EC 4.3.2.1). Catalysed by argininosuccinate lyase: argH (R1T45_18210).
(6) L-Arginine => CO2 + Ammonia. Reaction R13308.

Further reactions:
N-Acetyl-L-glutamate 5-phosphate => N-Acetyl-L-glutamate 5-semialdehyde. N-Acetyl-L-glutamate 5-semialdehyde + Orthophosphate + NADP+ <=> N-Acetyl-L-glutamate 5-phosphate + NADPH + H+ (R03443, EC 1.2.1.38). Catalysed by N-acetyl-gamma-glutamyl-phosphate reductase: argC (R1T45_14650).
L-Glutamine => Ammonia. L-Glutamine + H2O <=> L-Glutamate + Ammonia (R00256, EC 3.5.1.2, 6.3.5.5). Catalysed by carbamoyl-phosphate synthase large subunit: carB; carbamoyl-phosphate synthase small subunit: carA; phosphoribosylformylglycinamidine synthase subunit PurQ / glutaminase: purQ (R1T45_13940).
Urea => Ammonia + HCO3-. Urea + 2 H2O <=> HCO3- + 2 Ammonia (R13420, EC 3.5.1.5). Catalysed by urease subunit alpha: ureC (R1T45_02985).
